Cardiolipin Biosynthesis CL(i-15:0/18:0/i-19:0/i-22:0) (SMP0698693)

Organism: Rattus norvegicus
Category: Metabolite Pathway / Metabolic
Propagated by homology from SMP0240462

Summary
Cardiolipin (CL) is an important component of the inner mitochondrial membrane where it constitutes about 20% of the total lipid composition. It is essential for the optimal function of numerous enzymes that are involved in mitochondrial energy metabolism (Wikipedia). Cardiolipin biosynthesis occurs mainly in the mitochondria, but there also exists an alternative synthesis route for CDP-diacylglycerol that takes place in the endoplasmic reticulum. This second route may supplement this pathway. All membrane-localized enzymes are coloured dark green in the image. First, dihydroxyacetone phosphate (or glycerone phosphate) from glycolysis is used by the cytosolic enzyme glycerol-3-phosphate dehydrogenase [NAD(+)] to synthesize sn-glycerol 3-phosphate. Second, the mitochondrial outer membrane enzyme glycerol-3-phosphate acyltransferase esterifies an acyl-group to the sn-1 position of sn-glycerol 3-phosphate to form 1-acyl-sn-glycerol 3-phosphate (lysophosphatidic acid or LPA). Third, the enzyme 1-acyl-sn-glycerol-3-phosphate acyltransferase converts LPA into phosphatidic acid (PA or 1,2-diacyl-sn-glycerol 3-phosphate) by esterifying an acyl-group to the sn-2 position of the glycerol backbone. PA is then transferred to the inner mitochondrial membrane to continue cardiolipin synthesis. Fourth, magnesium-dependent phosphatidate cytidylyltransferase catalyzes the conversion of PA into CDP-diacylglycerol. Fifth, CDP-diacylglycerol--glycerol-3-phosphate 3-phosphatidyltransferase synthesizes phosphatidylglycerophosphate (PGP). Sixth, phosphatidylglycerophosphatase and protein-tyrosine phosphatase dephosphorylates PGP to form phosphatidylglycerol (PG). Last, cardiolipin synthase catalyzes the synthesis of cardiolipin by transferring a phosphatidyl group from a second CDP-diacylglycerol to PG. It requires a divalent metal cation cofactor.

References
PMID 15057822, PMID 22673903, PMID 15489334, PMID 15632090